One subsystem of AGORA2 Staphylococcus aureus subsp aureus M013, a genome-scale metabolic model of Staphylococcus aureus subsp aureus M013, version 2.01: 3 reactions and 2 genes.

reaction | equation | compartment | EC | gene rule | PMID
6, 7-Dihydropteridine Reductase | 6,7-dihydrobiopterin + H+ + NADH -> NAD+ + 5,6,7,8-tetrahydrobiopterin | cytosol | 1.5.1.34 | M013TW_RS12940 | -
GTP Cyclohydrolase I | GTP + H2O -> 7,8-dihydroneopterin 3-triphosphate(4-) + Formate + H+ | cytosol | 3.5.4.16 | 1118959.3.533_2.peg | -
NADPH:6, 7-Dihydropteridine Oxidoreductase Ec:1.5.1.34 | 6,7-dihydrobiopterin + H+ + NADPH -> NADP+ + 5,6,7,8-tetrahydrobiopterin | cytosol | - | M013TW_RS12940 | -

Subsystem: Tetrahydrobiopterin metabolism